Ubiquinone and other terpenoid-quinone biosynthesis in Lactobacillus taiwanensis
Subsystem of Lactobacillus taiwanensis strain 107q (Tjmoutinho/Lactobacillus), a genome-scale metabolic model of Lactobacillus taiwanensis. It holds 7 reactions and 1 gene.
The model file names no subsystems; reactions are grouped by the subsystem or pathway that their identifiers have in BiGG, VMH, KEGG or MetaCyc, so a group may be only a fragment of its pathway.

- 2-Oxoglutarate + L-Tyrosine ⇌ L-Glutamate + p-hydroxyphenylpyruvate in the cytosol. L-Tyrosine:2-oxoglutarate aminotransferase (EC 2.6.1.1, 2.6.1.5, 2.6.1.57), encoded by 508451_._22_._peg_._1203.
- 4-Hydroxybenzoate + Farnesylfarnesylgeraniol → PPi + H+ + 3-Octaprenyl-4-hydroxybenzoate in the cytosol. all-trans-octaprenyl-diphosphate:4-hydroxybenzoate 3-octaprenyltransferase (EC 2.5.1.-, 2.5.1.39), no gene assigned.
- H+ + 3-Octaprenyl-4-hydroxybenzoate → CO2 + 2-Octaprenylphenol in the cytosol. 3-octaprenyl-4-hydroxybenzoate carboxy-lyase (EC 4.1.1.-), no gene assigned.
- S-Adenosyl-L-methionine + 2-Octaprenyl-6-methoxy-1,4-benzoquinone → S-Adenosyl-homocysteine + H+ + 2-Octaprenyl-3-methyl-6-methoxy-1,4-benzoquinone in the cytosol. rxn03397_c (EC 2.1.1.201), no gene assigned.
- NADPH + O2 + H+ + 2-Octaprenyl-3-methyl-6-methoxy-1,4-benzoquinone → H2O + NADP + 2-Octaprenyl-3-methyl-5-hydroxy-6-methoxy-1,4-benzoquinone in the cytosol. 2-Octaprenyl-3-methyl-6-methoxy-1,4-benzoquinone ,NADPH2:oxygen oxidoreductase (EC 1.14.13.-), no gene assigned.
- S-Adenosyl-L-methionine + 2-Octaprenyl-3-methyl-5-hydroxy-6-methoxy-1,4-benzoquinone → S-Adenosyl-homocysteine + H+ + Ubiquinone-8 in the cytosol. 3-demethylubiquinone-9 3-o-methyltransferase (EC 2.1.1.64), no gene assigned.
- S-Adenosyl-L-methionine + 2-Octaprenyl-6-hydroxyphenol → S-Adenosyl-homocysteine + H+ + 2-Octaprenyl-6-methoxyphenol in the cytosol. S-adenosyl-L-methionine:3-(all-trans-octaprenyl)benzene-1,2-diol 2-O-methyltransferase (EC 2.1.1.222), no gene assigned.